A KEGG organism pathway
Organism: Anoxybacillus gonensis (Prokaryotes > Bacteria > Bacilli > Anoxybacillus)
The steps and any description are KEGG's general ones. This genome's genes are matched to them by orthology.
Only part of this genome's gene assignments is listed here. (part 4 of 7)

## Reaction sequence 54
10) Cobalt-dihydro-precorrin 6 <=> Cobalt-precorrin 7. Cobalt-dihydro-precorrin 6 + S-Adenosyl-L-methionine <=> Cobalt-precorrin 7 + S-Adenosyl-L-homocysteine + CO2 (R07774, EC 2.1.1.196). Catalysed by precorrin-6B C5,15-methyltransferase / cobalt-precorrin-6B C5,C15-methyltransferase: AFK25_03265.
11) Cobalt-precorrin 7 <=> Cobalt-precorrin 8. Cobalt-precorrin 7 + S-Adenosyl-L-methionine <=> Cobalt-precorrin 8 + S-Adenosyl-L-homocysteine (R07775, EC 2.1.1.289). Catalysed by precorrin-6B C5,15-methyltransferase / cobalt-precorrin-6B C5,C15-methyltransferase: AFK25_03265.
12) Cobalt-precorrin 8 <=> Cobyrinate (R05814, EC 5.4.99.60). Catalysed by precorrin-8X/cobalt-precorrin-8 methylmutase: AFK25_03255.
13) Cobyrinate <=> Cob(II)yrinate a,c diamide. Cobyrinate + 2 L-Glutamine + 2 ATP + 2 H2O <=> Cob(II)yrinate a,c diamide + 2 L-Glutamate + 2 ADP + 2 Orthophosphate (R05815, EC 6.3.5.11). Catalysed by cobyrinic acid a,c-diamide synthase: AFK25_03285.

## Reaction sequence 55 (genes listed for only part of it)
1) GTP <=> Formamidopyrimidine nucleoside triphosphate. GTP + H2O <=> Formamidopyrimidine nucleoside triphosphate (R00428, EC 3.5.4.16). Catalysed by GTP cyclohydrolase IA: AFK25_08955.
2) Formamidopyrimidine nucleoside triphosphate <=> 2,5-Diaminopyrimidine nucleoside triphosphate. Formamidopyrimidine nucleoside triphosphate + H2O <=> 2,5-Diaminopyrimidine nucleoside triphosphate + Formate (R05046, EC 3.5.4.16). Catalysed by GTP cyclohydrolase IA: AFK25_08955.
3) 2,5-Diaminopyrimidine nucleoside triphosphate <=> 2,5-Diamino-6-(5'-triphosphoryl-3',4'-trihydroxy-2'-oxopentyl)-amino-4-oxopyrimidine (R05048, EC 3.5.4.16). Catalysed by GTP cyclohydrolase IA: AFK25_08955.
4) 2,5-Diamino-6-(5'-triphosphoryl-3',4'-trihydroxy-2'-oxopentyl)-amino-4-oxopyrimidine <=> 7,8-Dihydroneopterin 3'-triphosphate. 7,8-Dihydroneopterin 3'-triphosphate + H2O <=> 2,5-Diamino-6-(5'-triphosphoryl-3',4'-trihydroxy-2'-oxopentyl)-amino-4-oxopyrimidine (R04639, EC 3.5.4.16). Catalysed by GTP cyclohydrolase IA: AFK25_08955.
5) 7,8-Dihydroneopterin 3'-triphosphate <=> Dihydroneopterin phosphate. Reaction R04638.
6) Dihydroneopterin phosphate <=> 7,8-Dihydroneopterin. Reaction R04621.
7) 7,8-Dihydroneopterin <=> 6-(Hydroxymethyl)-7,8-dihydropterin. 7,8-Dihydroneopterin <=> Glycolaldehyde + 6-(Hydroxymethyl)-7,8-dihydropterin (R03504, EC 4.1.2.25). Catalysed by 7,8-dihydroneopterin aldolase/epimerase/oxygenase: AFK25_00415.
8) 6-(Hydroxymethyl)-7,8-dihydropterin <=> 6-Hydroxymethyl-7,8-dihydropterin diphosphate. ATP + 6-(Hydroxymethyl)-7,8-dihydropterin <=> AMP + 6-Hydroxymethyl-7,8-dihydropterin diphosphate (R03503, EC 2.7.6.3). Catalysed by 2-amino-4-hydroxy-6-hydroxymethyldihydropteridine diphosphokinase: AFK25_00420.
9) From the product of step 7: 6-(Hydroxymethyl)-7,8-dihydropterin <=> Dihydropteroate. 6-(Hydroxymethyl)-7,8-dihydropterin + 4-Aminobenzoate <=> Dihydropteroate + H2O (R03066, EC 2.5.1.15). Catalysed by dihydropteroate synthase: AFK25_00410.
10) From the product of step 8: 6-Hydroxymethyl-7,8-dihydropterin diphosphate <=> Dihydropteroate. 6-Hydroxymethyl-7,8-dihydropterin diphosphate + 4-Aminobenzoate <=> Diphosphate + Dihydropteroate (R03067, EC 2.5.1.15). Catalysed by dihydropteroate synthase: AFK25_00410.
11) Dihydropteroate <=> Dihydrofolate. ATP + Dihydropteroate + L-Glutamate <=> ADP + Orthophosphate + Dihydrofolate (R02237, EC 6.3.2.12, 6.3.2.17). Catalysed by dihydrofolate synthase / folylpolyglutamate synthase: AFK25_11070.
12) Dihydrofolate <=> Tetrahydrofolate. Tetrahydrofolate + NAD+ <=> Dihydrofolate + NADH + H+ (R00936, EC 1.5.1.3). Catalysed by dihydrofolate reductase: AFK25_07165. Alternatively: Tetrahydrofolate + NADP+ <=> Dihydrofolate + NADPH + H+ (R00939, EC 1.5.1.3). Catalysed by dihydrofolate reductase: AFK25_07165.

## Reaction sequence 56 (genes listed for only part of it)
1) beta-D-Glucose 6-phosphate <=> D-Glucono-1,5-lactone 6-phosphate. beta-D-Glucose 6-phosphate + NADP+ <=> D-Glucono-1,5-lactone 6-phosphate + NADPH + H+ (R02736, EC 1.1.1.363, 1.1.1.49). Catalysed by glucose-6-phosphate 1-dehydrogenase: AFK25_09685. Alternatively: beta-D-Glucose 6-phosphate + NAD+ <=> D-Glucono-1,5-lactone 6-phosphate + NADH + H+ (R10907, EC 1.1.1.363). Catalysed by glucose-6-phosphate 1-dehydrogenase: AFK25_09685.
2) D-Glucono-1,5-lactone 6-phosphate <=> 6-Phospho-D-gluconate. Reaction R02035.
3) 6-Phospho-D-gluconate <=> D-Ribulose 5-phosphate. 6-Phospho-D-gluconate + NADP+ <=> D-Ribulose 5-phosphate + CO2 + NADPH + H+ (R01528, EC 1.1.1.44). Catalysed by 6-phosphogluconate dehydrogenase: AFK25_09695. Alternatively: 6-Phospho-D-gluconate + NAD+ <=> D-Ribulose 5-phosphate + CO2 + NADH + H+ (R10221, EC 1.1.1.343). Catalysed by 6-phosphogluconate dehydrogenase: AFK25_09695.
4) D-Ribulose 5-phosphate <=> D-Xylulose 5-phosphate. Reaction R01529 (AFK25_05455), as in step 4 of reaction sequence 29.
5) From the product of step 3: D-Ribulose 5-phosphate <=> D-Ribose 5-phosphate. Reaction R01056 (AFK25_13900), as in step 5 of reaction sequence 29.
6) D-Ribose 5-phosphate + D-Xylulose 5-phosphate <=> Sedoheptulose 7-phosphate + D-Glyceraldehyde 3-phosphate. Reaction R01641 (AFK25_06885), as in step 3 of reaction sequence 29.
7) Sedoheptulose 7-phosphate + D-Glyceraldehyde 3-phosphate <=> D-Erythrose 4-phosphate + D-Fructose 6-phosphate. Reaction R08575 (AFK25_13965), as in step 2 of reaction sequence 29.
8) D-Erythrose 4-phosphate + D-Xylulose 5-phosphate <=> D-Fructose 6-phosphate + D-Glyceraldehyde 3-phosphate. Reaction R01067 (AFK25_06885), as in step 1 of reaction sequence 29.
9) D-Fructose 6-phosphate <=> alpha-D-Glucose 6-phosphate. Reaction R13199 (AFK25_12485), as in step 2 of reaction sequence 6.
10) alpha-D-Glucose 6-phosphate <=> beta-D-Glucose 6-phosphate (R02739, EC 5.3.1.9). Catalysed by glucose-6-phosphate isomerase: AFK25_12485.

## Reaction sequence 57
1) L-Glutamate <=> L-Glutamyl-tRNA(Glu). tRNA(Glu) + L-Glutamate + ATP <=> L-Glutamyl-tRNA(Glu) + Diphosphate + AMP (R05578, EC 6.1.1.24). Catalysed by nondiscriminating glutamyl-tRNA synthetase: AFK25_00490.
2) L-Glutamyl-tRNA(Glu) <=> (S)-4-Amino-5-oxopentanoate. Reaction R04109 (AFK25_11120), as in step 1 of reaction sequence 15.
3) (S)-4-Amino-5-oxopentanoate <=> 5-Aminolevulinate. Reaction R02272 (AFK25_01965, AFK25_11095), as in step 2 of reaction sequence 15.
4) 5-Aminolevulinate <=> Porphobilinogen. Reaction R00036 (AFK25_11100), as in step 3 of reaction sequence 15.
5) Porphobilinogen <=> Hydroxymethylbilane. Reaction R00084 (AFK25_11110), as in step 4 of reaction sequence 15.
6) Hydroxymethylbilane <=> Uroporphyrinogen III. Reaction R03165 (AFK25_07030, AFK25_11105), as in step 5 of reaction sequence 15.
7) Uroporphyrinogen III <=> Coproporphyrinogen III. Reaction R03197 (AFK25_02875), as in step 6 of reaction sequence 15.
8) Coproporphyrinogen III <=> Protoporphyrinogen IX. Coproporphyrinogen III + 2 S-Adenosyl-L-methionine <=> Protoporphyrinogen IX + 2 CO2 + 2 L-Methionine + 2 5'-Deoxyadenosine (R06895, EC 1.3.98.3). Catalysed by oxygen-independent coproporphyrinogen III oxidase: AFK25_02790, AFK25_10395.
9) Protoporphyrinogen IX <=> Protoporphyrin. Protoporphyrinogen IX + 3 Oxygen <=> Protoporphyrin + 3 Hydrogen peroxide (R03222, EC 1.3.3.4). Catalysed by protoporphyrinogen/coproporphyrinogen III oxidase: AFK25_02885.
10) Protoporphyrin <=> Heme. Protoporphyrin + Fe2+ <=> Heme + 2 H+ (R00310, EC 4.98.1.1). Catalysed by protoporphyrin/coproporphyrin ferrochelatase: AFK25_02880.

## Reaction sequence 58 (genes listed for only part of it)
1) L-Aspartate <=> 4-Phospho-L-aspartate. Reaction R00480 (AFK25_05955, AFK25_13560), as in step 1 of reaction sequence 8.
2) 4-Phospho-L-aspartate <=> L-Aspartate 4-semialdehyde. Reaction R02291 (AFK25_05950), as in step 2 of reaction sequence 8.
3) L-Aspartate 4-semialdehyde <=> (2S,4S)-4-Hydroxy-2,3,4,5-tetrahydrodipicolinate. Reaction R10147 (AFK25_05960), as in step 3 of reaction sequence 8.
4) (2S,4S)-4-Hydroxy-2,3,4,5-tetrahydrodipicolinate <=> 2,3,4,5-Tetrahydrodipicolinate. Reaction R04198 (AFK25_08810), as in step 4 of reaction sequence 8. Alternatively: Reaction R04199 (AFK25_08810), as in step 4 of reaction sequence 8.
5) 2,3,4,5-Tetrahydrodipicolinate <=> N-Succinyl-2-L-amino-6-oxoheptanedioate. Reaction R04365.
6) N-Succinyl-2-L-amino-6-oxoheptanedioate <=> N-Succinyl-LL-2,6-diaminoheptanedioate. N-Succinyl-LL-2,6-diaminoheptanedioate + 2-Oxoglutarate <=> N-Succinyl-2-L-amino-6-oxoheptanedioate + L-Glutamate (R04475, EC 2.6.1.17). Catalysed by acetylornithine/N-succinyldiaminopimelate aminotransferase: AFK25_03380.
7) N-Succinyl-LL-2,6-diaminoheptanedioate <=> LL-2,6-Diaminoheptanedioate. N-Succinyl-LL-2,6-diaminoheptanedioate + H2O <=> Succinate + LL-2,6-Diaminoheptanedioate (R02734, EC 3.5.1.18). Catalysed by succinyl-diaminopimelate desuccinylase: AFK25_12010.
8) LL-2,6-Diaminoheptanedioate <=> meso-2,6-Diaminoheptanedioate. Reaction R02735 (AFK25_12580), as in step 8 of reaction sequence 8.
9) meso-2,6-Diaminoheptanedioate <=> L-Lysine. Reaction R00451 (AFK25_09365), as in step 9 of reaction sequence 8.

## Reaction sequence 59 (genes listed for only part of it)
1) Chorismate <=> Isochorismate (R01717, EC 5.4.4.2). Catalysed by menaquinone-specific isochorismate synthase: AFK25_12280.
2) Isochorismate <=> 2-Succinyl-5-enolpyruvyl-6-hydroxy-3-cyclohexene-1-carboxylate. Isochorismate + 2-Oxoglutarate <=> 2-Succinyl-5-enolpyruvyl-6-hydroxy-3-cyclohexene-1-carboxylate + CO2 (R08165, EC 2.2.1.9). Catalysed by 2-succinyl-5-enolpyruvyl-6-hydroxy-3-cyclohexene-1-carboxylate synthase: AFK25_12275.
3) 2-Succinyl-5-enolpyruvyl-6-hydroxy-3-cyclohexene-1-carboxylate <=> (1R,6R)-6-Hydroxy-2-succinylcyclohexa-2,4-diene-1-carboxylate. 2-Succinyl-5-enolpyruvyl-6-hydroxy-3-cyclohexene-1-carboxylate <=> (1R,6R)-6-Hydroxy-2-succinylcyclohexa-2,4-diene-1-carboxylate + Pyruvate (R08166, EC 4.2.99.20). Catalysed by 2-succinyl-6-hydroxy-2,4-cyclohexadiene-1-carboxylate synthase: AFK25_12270.
4) (1R,6R)-6-Hydroxy-2-succinylcyclohexa-2,4-diene-1-carboxylate <=> 2-Succinylbenzoate. 2-Succinylbenzoate + H2O <=> (1R,6R)-6-Hydroxy-2-succinylcyclohexa-2,4-diene-1-carboxylate (R04031, EC 4.2.1.113). Catalysed by o-succinylbenzoate synthase: AFK25_07945.
5) 2-Succinylbenzoate <=> 2-Succinylbenzoyl-CoA. ATP + 2-Succinylbenzoate + CoA <=> AMP + Diphosphate + 2-Succinylbenzoyl-CoA (R04030, EC 6.2.1.26). Catalysed by o-succinylbenzoate---CoA ligase: AFK25_12260.
6) 2-Succinylbenzoyl-CoA <=> 1,4-Dihydroxy-2-naphthoyl-CoA. 2-Succinylbenzoyl-CoA <=> 1,4-Dihydroxy-2-naphthoyl-CoA + H2O (R07263, EC 4.1.3.36). Catalysed by naphthoate synthase: AFK25_12265.
7) 1,4-Dihydroxy-2-naphthoyl-CoA <=> 1,4-Dihydroxy-2-naphthoate. Reaction R07262.
8) 1,4-Dihydroxy-2-naphthoate + all-trans-Polyprenyl diphosphate <=> Demethylmenaquinol. all-trans-Polyprenyl diphosphate + 1,4-Dihydroxy-2-naphthoate <=> Demethylmenaquinol + Diphosphate + CO2 (R10757, EC 2.5.1.74). Catalysed by 1,4-dihydroxy-2-naphthoate polyprenyltransferase: AFK25_12285.
9) Demethylmenaquinol <=> Menaquinol. Demethylmenaquinol + S-Adenosyl-L-methionine <=> Menaquinol + S-Adenosyl-L-homocysteine (R09736, EC 2.1.1.163). Catalysed by demethylmenaquinone methyltransferase / 2-methoxy-6-polyprenyl-1,4-benzoquinol methylase: AFK25_08940.

## Reaction sequence 60 (genes listed for only part of it)
1) Sulfur-carrier protein <=> Adenylyl-[sulfur-carrier protein]. Sulfur-carrier protein + ATP <=> Adenylyl-[sulfur-carrier protein] + Diphosphate (R07459, EC 2.7.7.73). Catalysed by sulfur carrier protein ThiS adenylyltransferase: AFK25_02720.
2) Adenylyl-[sulfur-carrier protein] <=> Thiocarboxy-[sulfur-carrier protein]. [Enzyme]-S-sulfanylcysteine + Adenylyl-[sulfur-carrier protein] + Reduced acceptor <=> AMP + Thiocarboxy-[sulfur-carrier protein] + [Enzyme]-cysteine + Acceptor (R07461, EC 2.8.1.4). Catalysed by tRNA uracil 4-sulfurtransferase: AFK25_11805.
3) New starting compound: Glycine <=> Iminoglycine. Glycine + Oxygen <=> Iminoglycine + Hydrogen peroxide (R07463, EC 1.4.3.19). Catalysed by glycine oxidase: AFK25_02705.
4) 1-Deoxy-D-xylulose 5-phosphate + Iminoglycine + Thiocarboxy-[sulfur-carrier protein] <=> 2-[(2R,5Z)-2-Carboxy-4-methylthiazol-5(2H)-ylidene]ethyl phosphate. 1-Deoxy-D-xylulose 5-phosphate + Iminoglycine + Thiocarboxy-[sulfur-carrier protein] <=> 2-[(2R,5Z)-2-Carboxy-4-methylthiazol-5(2H)-ylidene]ethyl phosphate + Sulfur-carrier protein + 2 H2O (R10247, EC 2.8.1.10). Catalysed by thiazole synthase: AFK25_02715.
5) 2-[(2R,5Z)-2-Carboxy-4-methylthiazol-5(2H)-ylidene]ethyl phosphate <=> 2-(2-Carboxy-4-methylthiazol-5-yl)ethyl phosphate (R09977, EC 5.3.99.10). Catalysed by thiazole tautomerase (transcriptional regulator TenI): AFK25_02700.
6) New starting compound: Aminoimidazole ribotide <=> 4-Amino-2-methyl-5-(phosphooxymethyl)pyrimidine. Aminoimidazole ribotide + S-Adenosyl-L-methionine <=> 4-Amino-2-methyl-5-(phosphooxymethyl)pyrimidine + 5'-Deoxyadenosine + L-Methionine + Formate + CO (R03472, EC 4.1.99.17). Catalysed by phosphomethylpyrimidine synthase: AFK25_06305.
7) 4-Amino-2-methyl-5-(phosphooxymethyl)pyrimidine <=> 4-Amino-5-hydroxymethyl-2-methylpyrimidine diphosphate. Reaction R04509 (AFK25_02725), as in step 3 of reaction sequence 43.
8) 4-Amino-5-hydroxymethyl-2-methylpyrimidine diphosphate + 2-(2-Carboxy-4-methylthiazol-5-yl)ethyl phosphate <=> Thiamin monophosphate. 4-Amino-5-hydroxymethyl-2-methylpyrimidine diphosphate + 2-(2-Carboxy-4-methylthiazol-5-yl)ethyl phosphate <=> Thiamin monophosphate + Diphosphate + CO2 (R10712, EC 2.5.1.3). Catalysed by thiamine-phosphate pyrophosphorylase: thiE.
9) Thiamin monophosphate <=> Thiamin diphosphate. Reaction R00617.

## Reaction sequence 61 (genes listed for only part of it)
1) L-Leucine <=> 4-Methyl-2-oxopentanoate. L-Leucine + 2-Oxoglutarate <=> 4-Methyl-2-oxopentanoate + L-Glutamate (R01090, EC 2.6.1.42). Catalysed by branched-chain amino acid aminotransferase: AFK25_11195.
2) 4-Methyl-2-oxopentanoate + Enzyme N6-(lipoyl)lysine => [Dihydrolipoyllysine-residue (2-methylpropanoyl)transferase] S-(3-methylbutanoyl)dihydrolipoyllysine. 4-Methyl-2-oxopentanoate + Thiamin diphosphate <=> 3-Methyl-1-hydroxybutyl-ThPP + CO2 (R07601, EC 1.2.4.4). Catalysed by 2-oxoisovalerate dehydrogenase E1 component subunit alpha: AFK25_09755; 2-oxoisovalerate dehydrogenase E1 component subunit beta: AFK25_09750. Then: 3-Methyl-1-hydroxybutyl-ThPP + Enzyme N6-(lipoyl)lysine <=> [Dihydrolipoyllysine-residue (2-methylpropanoyl)transferase] S-(3-methylbutanoyl)dihydrolipoyllysine + Thiamin diphosphate (R07602, EC 1.2.4.4). Catalysed by 2-oxoisovalerate dehydrogenase E1 component subunit alpha: AFK25_09755; 2-oxoisovalerate dehydrogenase E1 component subunit beta: AFK25_09750.
3) [Dihydrolipoyllysine-residue (2-methylpropanoyl)transferase] S-(3-methylbutanoyl)dihydrolipoyllysine <=> 3-Methylbutanoyl-CoA + Enzyme N6-(dihydrolipoyl)lysine. 3-Methylbutanoyl-CoA + Enzyme N6-(dihydrolipoyl)lysine <=> CoA + [Dihydrolipoyllysine-residue (2-methylpropanoyl)transferase] S-(3-methylbutanoyl)dihydrolipoyllysine (R04097, EC 2.3.1.168). Catalysed by 2-oxoisovalerate dehydrogenase E2 component (dihydrolipoyl transacylase): AFK25_09745.
4) Enzyme N6-(dihydrolipoyl)lysine <=> Enzyme N6-(lipoyl)lysine. Reaction R07618 (AFK25_04875, AFK25_09760), as in step 3 of reaction sequence 20.
5) From the product of step 3: 3-Methylbutanoyl-CoA <=> 3-Methylcrotonyl-CoA. 3-Methylbutanoyl-CoA + FAD <=> 3-Methylcrotonyl-CoA + FADH2 (R04095, EC 1.3.8.7). Catalysed by acyl-CoA dehydrogenase: AFK25_06815.
6) 3-Methylcrotonyl-CoA <=> 3-Methylglutaconyl-CoA. Reaction R04138.
7) 3-Methylglutaconyl-CoA <=> (S)-3-Hydroxy-3-methylglutaryl-CoA. Reaction R02085.
8) (S)-3-Hydroxy-3-methylglutaryl-CoA <=> Acetoacetate. (S)-3-Hydroxy-3-methylglutaryl-CoA <=> Acetyl-CoA + Acetoacetate (R01360, EC 4.1.3.4). Catalysed by hydroxymethylglutaryl-CoA lyase: AFK25_01025.

## Reaction sequence 62 (genes listed for only part of it)
1) Uroporphyrinogen III <=> Precorrin 2. Reaction R03194 (AFK25_01725, AFK25_03300), as in step 6 of reaction sequence 17.
2) Precorrin 2 <=> Precorrin 3A. S-Adenosyl-L-methionine + Precorrin 2 <=> S-Adenosyl-L-homocysteine + Precorrin 3A + H+ (R03948, EC 2.1.1.130). Catalysed by precorrin-2/cobalt-factor-2 C20-methyltransferase: AFK25_03270.
3) Precorrin 3A <=> Precorrin 3B. Reaction R05217.
4) Precorrin 3B <=> Precorrin 4. Reaction R05180.
5) Precorrin 4 <=> Precorrin 5. S-Adenosyl-L-methionine + Precorrin 4 <=> S-Adenosyl-L-homocysteine + Precorrin 5 (R05181, EC 2.1.1.133). Catalysed by precorrin-4/cobalt-precorrin-4 C11-methyltransferase: AFK25_03275.
6) Precorrin 5 <=> Precorrin 6X. Reaction R05219.
7) Precorrin 6X <=> Precorrin 6Y. Precorrin 6Y + NADP+ <=> Precorrin 6X + NADPH + H+ (R05150, EC 1.3.1.54). Catalysed by precorrin-6A/cobalt-precorrin-6A reductase: AFK25_03250.
8) Precorrin 6Y <=> Precorrin 8X. 2 S-Adenosyl-L-methionine + Precorrin 6Y <=> 2 S-Adenosyl-L-homocysteine + Precorrin 8X + CO2 (R05149, EC 2.1.1.132). Catalysed by precorrin-6B C5,15-methyltransferase / cobalt-precorrin-6B C5,C15-methyltransferase: AFK25_03265.
9) Precorrin 8X <=> Hydrogenobyrinate (R05177, EC 5.4.99.61). Catalysed by precorrin-8X/cobalt-precorrin-8 methylmutase: AFK25_03255.
10) Hydrogenobyrinate <=> Hydrogenobyrinate a,c diamide. Hydrogenobyrinate + 2 L-Glutamine + 2 ATP + 2 H2O <=> Hydrogenobyrinate a,c diamide + 2 Orthophosphate + 2 L-Glutamate + 2 ADP (R05224, EC 6.3.5.9). Catalysed by cobyrinic acid a,c-diamide synthase: AFK25_03285.
11) Hydrogenobyrinate a,c diamide <=> Cob(II)yrinate a,c diamide. Reaction R05227.

## Reaction sequence 63 (genes listed for only part of it)
1) GTP <=> Formamidopyrimidine nucleoside triphosphate. Reaction R00428 (AFK25_08955), as in step 1 of reaction sequence 55.
2) Formamidopyrimidine nucleoside triphosphate <=> 2,5-Diaminopyrimidine nucleoside triphosphate. Reaction R05046 (AFK25_08955), as in step 2 of reaction sequence 55.
3) 2,5-Diaminopyrimidine nucleoside triphosphate <=> 2,5-Diamino-6-(5'-triphosphoryl-3',4'-trihydroxy-2'-oxopentyl)-amino-4-oxopyrimidine. Reaction R05048 (AFK25_08955), as in step 3 of reaction sequence 55.
4) 2,5-Diamino-6-(5'-triphosphoryl-3',4'-trihydroxy-2'-oxopentyl)-amino-4-oxopyrimidine <=> 7,8-Dihydroneopterin 3'-triphosphate. Reaction R04639 (AFK25_08955), as in step 4 of reaction sequence 55.
5) 7,8-Dihydroneopterin 3'-triphosphate <=> 6-Carboxy-5,6,7,8-tetrahydropterin. 7,8-Dihydroneopterin 3'-triphosphate + H2O <=> 6-Carboxy-5,6,7,8-tetrahydropterin + Acetaldehyde + Triphosphate (R09959, EC 4.1.2.50). Catalysed by 6-pyruvoyltetrahydropterin/6-carboxytetrahydropterin synthase: AFK25_04520.
6) 6-Carboxy-5,6,7,8-tetrahydropterin <=> 7-Carboxy-7-carbaguanine. 6-Carboxy-5,6,7,8-tetrahydropterin <=> 7-Carboxy-7-carbaguanine + Ammonia (R10002, EC 4.3.99.3). Catalysed by 7-carboxy-7-deazaguanine synthase: AFK25_04525.
7) 7-Carboxy-7-carbaguanine <=> 7-Cyano-7-carbaguanine. 2 ATP + Ammonia + 7-Carboxy-7-carbaguanine <=> 2 AMP + 2 Diphosphate + 7-Cyano-7-carbaguanine (R09978, EC 6.3.4.20). Catalysed by 7-cyano-7-deazaguanine synthase: AFK25_04515.
8) 7-Cyano-7-carbaguanine <=> 7-Aminomethyl-7-carbaguanine. Reaction R07605.

## Reaction sequence 64 (genes listed for only part of it)
1) Oxaloacetate + Propanoyl-CoA <=> 2-Methylcitrate. 2-Methylcitrate + CoA <=> Propanoyl-CoA + Oxaloacetate + H2O (R00931, EC 2.3.3.5). Catalysed by 2-methylcitrate synthase: AFK25_11615.
2) 2-Methylcitrate <=> 2-Methyl-trans-aconitate. Reaction R11263.
3) 2-Methyl-trans-aconitate <=> (Z)-But-2-ene-1,2,3-tricarboxylate. Reaction R11264.
4) (Z)-But-2-ene-1,2,3-tricarboxylate <=> (2S,3R)-3-Hydroxybutane-1,2,3-tricarboxylate. (2S,3R)-3-Hydroxybutane-1,2,3-tricarboxylate <=> (Z)-But-2-ene-1,2,3-tricarboxylate + H2O (R04425, EC 4.2.1.99). Catalysed by aconitate hydratase A / 2-methylisocitrate dehydratase: AFK25_06930.
5) (2S,3R)-3-Hydroxybutane-1,2,3-tricarboxylate <=> Succinate. (2S,3R)-3-Hydroxybutane-1,2,3-tricarboxylate <=> Pyruvate + Succinate (R00409, EC 4.1.3.30). Catalysed by isocitrate/methylisocitrate lyase: AFK25_03015.
6) Succinate <=> Fumarate. Reaction R02164 (sdhA, sdhB), as in step 5 of reaction sequence 20.
7) Fumarate <=> (S)-Malate. Reaction R01082 (AFK25_01805), as in step 6 of reaction sequence 20.
8) (S)-Malate <=> Oxaloacetate. Reaction R00342 (AFK25_11605), as in step 7 of reaction sequence 20. Alternatively: Reaction R00361 (AFK25_06060), as in step 7 of reaction sequence 20.

## Reaction sequence 65
1) Chorismate <=> Anthranilate. Chorismate + Ammonia <=> Anthranilate + Pyruvate + H2O (R00985, EC 4.1.3.27). Catalysed by anthranilate synthase component I: AFK25_08905. Alternatively: Chorismate + L-Glutamine <=> Anthranilate + Pyruvate + L-Glutamate (R00986, EC 4.1.3.27). Catalysed by anthranilate synthase component I: AFK25_08905.
2) Anthranilate <=> N-(5-Phospho-D-ribosyl)anthranilate. N-(5-Phospho-D-ribosyl)anthranilate + Diphosphate <=> Anthranilate + 5-Phospho-alpha-D-ribose 1-diphosphate (R01073, EC 2.4.2.18). Catalysed by anthranilate phosphoribosyltransferase: trpD (AFK25_08900).
3) N-(5-Phospho-D-ribosyl)anthranilate <=> 1-(2-Carboxyphenylamino)-1-deoxy-D-ribulose 5-phosphate (R03509, EC 5.3.1.24). Catalysed by phosphoribosylanthranilate isomerase: AFK25_08890.
4) 1-(2-Carboxyphenylamino)-1-deoxy-D-ribulose 5-phosphate <=> Indoleglycerol phosphate. 1-(2-Carboxyphenylamino)-1-deoxy-D-ribulose 5-phosphate <=> Indoleglycerol phosphate + CO2 + H2O (R03508, EC 4.1.1.48). Catalysed by indole-3-glycerol phosphate synthase: AFK25_08895.
5) Indoleglycerol phosphate <=> L-Tryptophan. L-Serine + Indoleglycerol phosphate <=> L-Tryptophan + D-Glyceraldehyde 3-phosphate + H2O (R02722, EC 4.2.1.20). Catalysed by tryptophan synthase alpha chain: AFK25_08880; tryptophan synthase beta chain: AFK25_08080, AFK25_08885.

## Reaction sequence 66
1) L-Glutamine <=> Carbamoyl phosphate. 2 ATP + L-Glutamine + HCO3- + H2O <=> 2 ADP + Orthophosphate + L-Glutamate + Carbamoyl phosphate (R00575, EC 6.3.5.5). Catalysed by carbamoyl-phosphate synthase large subunit: AFK25_03390, AFK25_05355; carbamoyl-phosphate synthase small subunit: AFK25_03385, AFK25_05350.
2) Carbamoyl phosphate <=> N-Carbamoyl-L-aspartate. Carbamoyl phosphate + L-Aspartate <=> Orthophosphate + N-Carbamoyl-L-aspartate (R01397, EC 2.1.3.2). Catalysed by aspartate carbamoyltransferase catalytic subunit: AFK25_05340.
3) N-Carbamoyl-L-aspartate <=> (S)-Dihydroorotate. (S)-Dihydroorotate + H2O <=> N-Carbamoyl-L-aspartate (R01993, EC 3.5.2.3). Catalysed by dihydroorotase: AFK25_05345.
4) (S)-Dihydroorotate <=> Orotate. (S)-Dihydroorotate + NAD+ <=> Orotate + H+ + NADH (R01869, EC 1.3.1.14). Catalysed by dihydroorotate dehydrogenase (NAD+) catalytic subunit: AFK25_05365.
5) Orotate + 5-Phospho-alpha-D-ribose 1-diphosphate <=> Orotidine 5'-phosphate. Orotidine 5'-phosphate + Diphosphate <=> Orotate + 5-Phospho-alpha-D-ribose 1-diphosphate (R01870, EC 2.4.2.10). Catalysed by orotate phosphoribosyltransferase: AFK25_05375.
6) Orotidine 5'-phosphate <=> UMP. Orotidine 5'-phosphate <=> UMP + CO2 (R00965, EC 4.1.1.23). Catalysed by orotidine-5'-phosphate decarboxylase: AFK25_05370.

## Reaction sequence 67 (genes listed for only part of it)
1) UDP <=> dUDP. Reaction R02018 (AFK25_09955, AFK25_12215, AFK25_12225), as in step 7 of reaction sequence 16.
2) dUDP <=> dUTP. Reaction R02331 (AFK25_08930), as in step 8 of reaction sequence 16.
3) dUTP <=> dUMP. Reaction R02100.
4) dUMP <=> dTMP. dUMP + 5,10-Methylenetetrahydrofolate <=> Dihydrofolate + dTMP (R02101, EC 2.1.1.45). Catalysed by thymidylate synthase: AFK25_07160.
5) dTMP <=> dTDP. ATP + dTMP <=> ADP + dTDP (R02094, EC 2.7.4.9). Catalysed by dTMP kinase: AFK25_00180.
6) dTDP <=> dTTP. ATP + dTDP <=> ADP + dTTP (R02093, EC 2.7.4.6). Catalysed by nucleoside-diphosphate kinase: AFK25_08930.

## Reaction sequence 68 (genes listed for only part of it)
1) Acetyl-CoA <=> Malonyl-CoA. ATP + Acetyl-CoA + HCO3- <=> ADP + Orthophosphate + Malonyl-CoA (R00742, EC 6.4.1.2). Catalysed by acetyl-CoA carboxylase, biotin carboxylase subunit: AFK25_01015, AFK25_09855; acetyl-CoA carboxylase carboxyl transferase subunit alpha: AFK25_11645; acetyl-CoA carboxylase carboxyl transferase subunit beta: AFK25_11650.
2) Malonyl-CoA <=> Malonyl-[acyl-carrier protein]. Malonyl-CoA + Acyl-carrier protein <=> CoA + Malonyl-[acyl-carrier protein] (R01626, EC 2.3.1.39). Catalysed by [acyl-carrier-protein] S-malonyltransferase: AFK25_05510.
3) From the substrate of step 1: Acetyl-CoA <=> Acetyl-[acyl-carrier protein]. Reaction R01624.
4) Acetyl-[acyl-carrier protein] + Malonyl-[acyl-carrier protein] <=> Acetoacetyl-[acp]. Reaction R04355 (AFK25_03430), as in step 1 of reaction sequence 1.
- Alternative to steps 3-4: Acetyl-CoA + Malonyl-[acyl-carrier protein] <=> Acetoacetyl-[acp]. Acetyl-CoA + Malonyl-[acyl-carrier protein] <=> Acetoacetyl-[acp] + CoA + CO2 (R10707, EC 2.3.1.180). Catalysed by 3-oxoacyl-[acyl-carrier-protein] synthase III: AFK25_03425.

## Reaction sequence 69 (genes listed for only part of it)
1) AMP <=> IMP. Reaction R00181.
2) IMP <=> Inosine. IMP + H2O <=> Inosine + Orthophosphate (R01126, EC 3.1.3.5). Catalysed by 5'-nucleotidase / UDP-sugar diphosphatase: AFK25_13345.
3) From the substrate of step 1: AMP <=> Adenosine. AMP + H2O <=> Adenosine + Orthophosphate (R00183, EC 3.1.3.5). Catalysed by 5'-nucleotidase / UDP-sugar diphosphatase: AFK25_13345.
4) Adenosine <=> Inosine. Adenosine + H2O <=> Inosine + Ammonia (R01560, EC 3.5.4.4). Catalysed by purine-nucleoside/S-methyl-5'-thioadenosine phosphorylase / adenosine deaminase: AFK25_05285.
5) Inosine <=> Hypoxanthine. Inosine + Orthophosphate <=> Hypoxanthine + alpha-D-Ribose 1-phosphate (R01863, EC 2.4.2.1). Catalysed by purine-nucleoside phosphorylase: AFK25_09430; purine-nucleoside phosphorylase: AFK25_07600; purine-nucleoside/S-methyl-5'-thioadenosine phosphorylase / adenosine deaminase: AFK25_05285.
6) Hypoxanthine <=> Xanthine. Reaction R01768 or R01769.
7) Xanthine <=> Urate. Reaction R02103 or R02107.

## Reaction sequence 70
1) Chorismate <=> Prephenate (R01715, EC 5.4.99.5). Catalysed by chorismate mutase: AFK25_08910; chorismate mutase: AFK25_10905; 3-deoxy-7-phosphoheptulonate synthase / chorismate mutase: AFK25_11880.
2) Prephenate <=> Phenylpyruvate. Prephenate <=> Phenylpyruvate + H2O + CO2 (R01373, EC 4.2.1.51). Catalysed by prephenate dehydratase: AFK25_10900.
3) Phenylpyruvate <=> L-Phenylalanine. L-Phenylalanine + 2-Oxoglutarate <=> Phenylpyruvate + L-Glutamate (R00694, EC 2.6.1.1, 2.6.1.9). Catalysed by aspartate aminotransferase: AFK25_08750; histidinol-phosphate aminotransferase: AFK25_08875.

## Reaction sequence 71
1) Chorismate <=> Prephenate. Reaction R01715 (AFK25_08910, AFK25_10905, AFK25_11880), as in step 1 of reaction sequence 70.
2) Prephenate <=> 3-(4-Hydroxyphenyl)pyruvate. Prephenate + NAD+ <=> 3-(4-Hydroxyphenyl)pyruvate + CO2 + NADH + H+ (R01728, EC 1.3.1.12). Catalysed by prephenate dehydrogenase: AFK25_08870.
3) 3-(4-Hydroxyphenyl)pyruvate <=> L-Tyrosine. L-Tyrosine + 2-Oxoglutarate <=> 3-(4-Hydroxyphenyl)pyruvate + L-Glutamate (R00734, EC 2.6.1.1, 2.6.1.9). Catalysed by aspartate aminotransferase: AFK25_08750; histidinol-phosphate aminotransferase: AFK25_08875.

## Reaction sequence 72
1) Propanoyl-CoA <=> (S)-Methylmalonyl-CoA. ATP + Propanoyl-CoA + HCO3- <=> ADP + Orthophosphate + (S)-Methylmalonyl-CoA (R01859, EC 6.4.1.3). Catalysed by propionyl-CoA carboxylase beta subunit: AFK25_09710.
2) (S)-Methylmalonyl-CoA <=> (R)-Methylmalonyl-CoA. (R)-Methylmalonyl-CoA <=> (S)-Methylmalonyl-CoA (R02765, EC 5.1.99.1). Catalysed by methylmalonyl-CoA/ethylmalonyl-CoA epimerase: AFK25_09715.
3) (R)-Methylmalonyl-CoA <=> Succinyl-CoA (R00833, EC 5.4.99.2). Catalysed by methylmalonyl-CoA mutase: AFK25_09735, AFK25_09740.

## Reaction sequence 73 (genes listed for only part of it)
1) Pyruvate <=> (R)-2-Methylmalate. Reaction R07399.
2) (R)-2-Methylmalate <=> 2-Methylmaleate. (R)-2-Methylmalate <=> 2-Methylmaleate + H2O (R03896, EC 4.2.1.35). Catalysed by 3-isopropylmalate/(R)-2-methylmalate dehydratase large subunit: AFK25_11165; 3-isopropylmalate/(R)-2-methylmalate dehydratase small subunit: AFK25_11160.

This pathway is Metabolic pathways - Anoxybacillus gonensis.
KEGG pathway agn01100
